iCre1355_hetero (FarukEfe/McMasterU-iGEM-2025-Modelling): Amino sugar and nucleotide sugar metabolism
Organism: Chlamydomonas reinhardtii
10 reactions and 11 genes.

1. UDP-L-arabinose 4-epimerase (UA4E), EC 5.1.3.5
   UDP-D-xylose <-> UDP-L-arabinose  (cytosol)
   Genes: Cre09.g401022.t1.2

2. UDP-L-arabinose degradation (UAD)
   UDP-L-arabinose + H2O -> L-Arabinose + UDP + H+  (cytosol)

3. ATP:L-arabinose 1-phosphotransferase (AAPT), EC 2.7.1.46
   ATP + L-Arabinose -> ADP + beta-L-Arabinose 1-phosphate + H+  (cytosol)
   Genes: Cre03.g185300.t1.2

4. UTP:UTP-monosaccharide-1-phosphate uridylyltransferase (UMPU), EC 2.7.7.37
   UDP + beta-L-Arabinose 1-phosphate + H+ -> Phosphate + UDP-L-arabinose  (cytosol)
   Genes: Cre07.g345300.t1.1 or Cre16.g696000.t1.2 or Cre14.g621751.t1.1

5. UDP-D-galactose:NAD+ 6-oxidoreductase (UDPGALOR), EC 1.1.1.-
   UDP-galactose + 2 Nicotinamide adenine dinucleotide + H2O -> UDP-D-galacturonate + 2 Nicotinamide adenine dinucleotide - reduced + 3 H+  (cytosol)
   Genes: Cre14.g630400.t1.2

6. N-Acetyl-D-glucosamine 1-phosphate 1,6-phosphomutase (ACGAMPM), EC 5.4.2.3
   N-Acetyl-D-glucosamine 6-phosphate <-> N-Acetyl-D-glucosamine 1-phosphate  (cytosol)
   Genes: Cre08.g379700.t1.2

7. UTP:N-acetyl-alpha-D-glucosamine-1-phosphate uridylyltransferase (UDPACGLP), EC 2.7.7.23
   UTP + N-Acetyl-D-glucosamine 1-phosphate + H+ <-> Diphosphate + UDP-N-acetyl-D-glucosamine  (cytosol)
   Genes: Cre07.g345300.t1.1 or Cre16.g696000.t1.2 or Cre14.g621751.t1.1

8. D-glucosamine-6-phosphate aminohydrolase (ketol isomerizing) (G6PDA), EC 3.5.99.6
   D-Glucosamine 6-phosphate + H2O <-> beta-D-Fructose 6-phosphate + Ammonium  (cytosol)
   Genes: Cre01.g034400.t1.1 or Cre08.g370650.t1.2

9. L-glutamine:D-fructose-6-phosphate isomerase (deaminating) (GF6PTA), EC 2.6.1.16
   L-Glutamine + beta-D-Fructose 6-phosphate -> L-Glutamate + D-Glucosamine 6-phosphate  (cytosol)
   Genes: Cre08.g375500.t1.2

10. acetyl-CoA:D-glucosamine-6-phosphate N-acetyltransferase (ACGAM6PSi)
   Acetyl-CoA + D-Glucosamine 6-phosphate -> Coenzyme A + N-Acetyl-D-glucosamine 6-phosphate + H+  (cytosol)
   Genes: Cre12.g560200.t1.2

Genes: Cre08.g379700.t1.2, Cre01.g034400.t1.1, Cre08.g370650.t1.2, Cre09.g401022.t1.2, Cre07.g345300.t1.1, Cre16.g696000.t1.2, Cre14.g621751.t1.1, Cre03.g185300.t1.2, Cre12.g560200.t1.2, Cre08.g375500.t1.2, Cre14.g630400.t1.2